# De Novo Triacylglycerol Biosynthesis TG(18:2(9Z,12Z)/16:0/20:4(5Z,8Z,11Z,14Z)) (SMP0024151, PW025026)

Organism: Homo sapiens
Category: Metabolite Pathway / Metabolic

## Summary
A triglyceride (TG, triacylglycerol, TAG, or triacylglyceride) is an ester derived from glycerol and three fatty acids. Triglycerides are the main constituents of body fat in humans and other animals, as well as vegetable fat. They are also present in the blood to enable the bidirectional transference of adipose fat and blood glucose from the liver, and are a major component of human skin oils. (Wikipedia) De novo biosynthesis of triglycerides is also known as the phosphatidic acid pathway, and it is mainly associated with the liver and adipose tissue. All membrane-localized enzymes are coloured dark green in the image. First, dihydroxyacetone phosphate (or glycerone phosphate) from glycolysis is used by the cytosolic enzyme glycerol-3-phosphate dehydrogenase [NAD(+)] to synthesize sn-glycerol 3-phosphate. Second, the mitochondrial outer membrane enzyme glycerol-3-phosphate acyltransferase esterifies an acyl-group to the sn-1 position of sn-glycerol 3-phosphate to form 1-acyl-sn-glycerol 3-phosphate (lysophosphatidic acid or LPA). The next three steps are localized to the endoplasmic reticulum membrane. The enzyme 1-acyl-sn-glycerol-3-phosphate acyltransferase converts LPA into phosphatidic acid (1,2-diacyl-sn-glycerol 3-phosphate) by esterifying an acyl-group to the sn-2 position of the glycerol backbone. Next, magnesium-dependent phosphatidate phosphatase catalyzes the conversion of phosphatidic acid into diacylglycerol. Last, the enzyme diacylglycerol O-acyltransferase synthesizes triacylglycerol from diacylglycerol and a fatty acyl-CoA.

## Reactions
1. NADH + Dihydroxyacetone phosphate + Hydrogen Ion => NAD + Glycerol 3-phosphate; enzyme: Glycerol-3-phosphate dehydrogenase [NAD(+)], cytoplasmic (GPD1)
2. Linoleoyl-CoA + Glycerol 3-phosphate => Coenzyme A + LPA(18:2(9Z,12Z)/0:0); enzyme: Glycerol-3-phosphate acyltransferase 1, mitochondrial (GPAM)
3. Palmityl-CoA + LPA(18:2(9Z,12Z)/0:0) => Coenzyme A + PA(18:2(9Z,12Z)/16:0); enzyme: 1-acyl-sn-glycerol-3-phosphate acyltransferase alpha (AGPAT1)
4. Water + PA(18:2(9Z,12Z)/16:0) => DG(18:2(9Z,12Z)/16:0/0:0) + Phosphate; enzyme: Phosphatidate phosphatase LPIN1 (LPIN1)
5. Arachidonyl-CoA + DG(18:2(9Z,12Z)/16:0/0:0) => TG(18:2(9Z,12Z)/16:0/20:4(5Z,8Z,11Z,14Z)) + Coenzyme A; enzyme: Diacylglycerol O-acyltransferase 1 (DGAT1)

## Linked pathways
Glycolysis via Dihydroxyacetone phosphate

## Proteins
1-acyl-sn-glycerol-3-phosphate acyltransferase alpha (AGPAT1, Q99943); Diacylglycerol O-acyltransferase 1 (DGAT1, O75907); Glycerol-3-phosphate acyltransferase 1, mitochondrial (GPAM, Q9HCL2); Glycerol-3-phosphate dehydrogenase [NAD(+)], cytoplasmic (GPD1, P21695); Phosphatidate phosphatase LPIN1 (LPIN1, Q14693)

## Metabolites
Arachidonyl-CoA; Coenzyme A; DG(18:2(9Z,12Z)/16:0/0:0); Dihydroxyacetone phosphate; Glycerol 3-phosphate; Hydrogen Ion; LPA(18:2(9Z,12Z)/0:0); Linoleoyl-CoA; NAD; NADH; PA(18:2(9Z,12Z)/16:0); Palmityl-CoA; Phosphate; TG(18:2(9Z,12Z)/16:0/20:4(5Z,8Z,11Z,14Z)); Water

## References
PMID 18238778, PMID 21873652, PMID 16214399, PMID 8944226, PMID 24549054, PMID 7772607, PMID 14702039, PMID 17974005